Staphylococcus_aureus_subsp._aureus_MRSA252_SEED_model (yw595/SEED): Coenzyme A Biosynthesis
Organism: Staphylococcus aureus subsp. aureus MRSA252
10 reactions and 9 genes.

- H2O + 3-Methyl-2-oxobutanoate + 5-10-Methylenetetrahydrofolate ⇌ Tetrahydrofolate + 2-Dehydropantoate in the cytosol. 5,10-Methylenetetrahydrofolate:3-methyl-2-oxobutanoate (EC 2.1.2.11), encoded by peg.2536.
- NADP + Pantoate ⇌ NADPH + H+ + 2-Dehydropantoate in the cytosol. (R)-Pantoate:NADP+ 2-oxidoreductase (EC 1.1.1.169), encoded by (peg.2022) or (peg.2537).
- L-Aspartate + H+ → CO2 + beta-Alanine in the cytosol. L-Aspartate 1-carboxy-lyase (EC 4.1.1.15), encoded by peg.2534.
- ATP + beta-Alanine + Pantoate → PPi + AMP + PAN in the cytosol. (R)-Pantoate:beta-alanine ligase (AMP-forming) (EC 6.3.2.1), encoded by peg.2535.
- ATP + PAN ⇌ ADP + 4-phosphopantothenate in the cytosol. ATP:pantothenate 4'-phosphotransferase (EC 2.7.1.33), encoded by peg.2095.
- CTP + L-Cysteine + 4-phosphopantothenate → PPi + CMP + (R)-4'-Phosphopantothenoyl-L-cysteine in the cytosol. phosphopantothenate-cysteine ligase (EC 6.3.2.5), encoded by peg.1116.
- H+ + (R)-4'-Phosphopantothenoyl-L-cysteine → CO2 + Phosphopantetheine in the cytosol. N-[(R)-4'-Phosphopantothenoyl]-L-cysteine carboxy-lyase (EC 4.1.1.36), encoded by peg.1116.
- ATP + Phosphopantetheine ⇌ PPi + Dephospho-CoA in the cytosol. ATP:pantetheine-4'-phosphate adenylyltransferase (EC 2.7.7.3), encoded by peg.1029.
- ATP + Dephospho-CoA → ADP + CoA in the cytosol. ATP:dephospho-CoA 3'-phosphotransferase (EC 2.7.1.24), encoded by peg.1671.
- ATP + L-Cysteine + 4-phosphopantothenate ⇌ PPi + AMP + (R)-4'-Phosphopantothenoyl-L-cysteine in the cytosol. (R)-4'-Phosphopantothenate:L-cysteine ligase (EC 6.3.2.5), encoded by peg.1116.

Genes: peg.2536, peg.1671, peg.1116, peg.2535, peg.2095, peg.1029, peg.2022, peg.2537, peg.2534